One subsystem of Path2Models BMID000000141349, a genome-scale metabolic model of Clostridium acetobutylicum DSM 1731: 10 reactions and 15 genes.
The model assigns no subsystems; reactions are grouped by the KEGG pathway of their KEGG reaction, so a group may be only a fragment of its pathway. Arrows are two-way because the pipeline did not curate directions.

1. ATP:adenylylsulfate 3'-phosphotransferase, EC 2.7.1.25
   H(+) + 3'-phosphoadenosine-5'-phosphosulfate + ADP <=> adenosine 5'-phosphosulfate + ATP  (intracellular)
   Genes: cysC or SMB_RS00595 or MetaCyc_GIVN_113_MONOMER

2. ATP:sulfate adenylyltransferase, EC 2.7.7.4
   H(+) + ATP + sulfate <=> diphosphate(3-) + adenosine 5'-phosphosulfate  (intracellular)
   Genes: cysD or SMB_RS00595 or MetaCyc_GIVN_119_MONOMER

3. AMP,sulfite:acceptor oxidoreductase (adenosine-5'-phosphosulfate-forming), EC 1.8.99.2
   H(+) + AMP + HSO(3)(-) + FAD <=> adenosine 5'-phosphosulfate + FADH2  (intracellular)
   Genes: SMB_RS00565 or SMB_RS00570

4. 3'-Phospho-5'-adenylyl sulfate 3'-phosphohydrolase, EC 3.1.3.7
   H2O + 3'-phosphoadenosine-5'-phosphosulfate <=> adenosine 5'-phosphosulfate + phosphate  (intracellular)
   Genes: cysC or SMB_RS00595

5. ADP:sulfate adenylyltransferase, EC 2.7.7.5
   H(+) + sulfate + ADP <=> adenosine 5'-phosphosulfate + phosphate  (intracellular)
   Genes: cysD or SMB_RS00595

6. Adenylylsulfate sulfohydrolase, EC 3.6.2.1
   H2O + adenosine 5'-phosphosulfate <=> 2 H(+) + AMP + sulfate  (intracellular)
   Genes: cysD or SMB_RS00595

7. O3-acetyl-L-serine:hydrogen-sulfide 2-amino-2-carboxyethyltransferase, EC 2.5.1.47, 2.5.1.49, 2.5.1.65, 4.2.99.8
   acetate + L-cysteine zwitterion <=> O-acetyl-L-serine zwitterion + hydrogen sulfide  (intracellular)
   Genes: SMB_RS04895 or cysK or MetaCyc_GIVN_988_MONOMER or MetaCyc_GIVN_2306_MONOMER

8. acetyl-CoA:L-serine O-acetyltransferase, EC 2.3.1.30
   CoA + O-acetyl-L-serine zwitterion <=> acetyl-CoA(4-) + L-serine  (intracellular)
   Genes: epsC or MetaCyc_GIVN_741_MONOMER

9. hydrogen-sulfide:acceptor oxidoreductase, EC 1.8.99.1
   3 H2O + hydrogen sulfide + an oxidized electron acceptor <=> 6 H(+) + AH2 + HSO(3)(-)  (intracellular)
   Genes: MetaCyc_GIVN_1583_MONOMER

10. Succinyl-CoA:L-homoserine O-succinyltransferase, EC 2.3.1.46
   CoA + O-succinyl-L-homoserinate(1-) <=> L-homoserine zwitterion + succinyl-CoA(5-)  (intracellular)
   Genes: metA

Subsystem: Sulfur metabolism